One subsystem of AGORA2 Escherichia coli STEC H 1 8, a genome-scale metabolic model of Escherichia coli STEC H 1 8, version 2.01: 4 reactions and 3 genes.

1. Dimethylallyltranstransferase, EC 2.5.1.1
   Dimethylallyl diphosphate + Isopentenyl diphosphate → Geranyl diphosphate + Diphosphate  (cytosol)
   Genes: unknown gene and ECSTECH18_RS10955 and unknown gene and ECSTECH18_RS10085

2. Geranyltranstransferase, EC 2.5.1.10
   Geranyl diphosphate + Isopentenyl diphosphate → Farnesyl diphosphate + Diphosphate  (cytosol)
   Genes: unknown gene and ECSTECH18_RS10085 and unknown gene and ECSTECH18_RS10955

3. Farnesyltranstransferase, EC 2.5.1.29
   Farnesyl diphosphate + Isopentenyl diphosphate → 2-trans,6-trans,10-trans-geranylgeranyl diphosphate(3-) + Diphosphate  (cytosol)
   Genes: ECSTECH18_RS10085

4. Farnesyltranstransferase (Trans, Trans, Cis-Geranylgeranyl Diphosphate-Generating), EC 2.5.1.-
   Farnesyl diphosphate + Isopentenyl diphosphate → Diphosphate + trans,trans,cis-Geranylgeranyl diphosphate  (cytosol)
   Genes: ECSTECH18_RS14790

Subsystem: Cholesterol metabolism